One subsystem of 265669.9 (emmamglass/PATHGENN), a genome-scale metabolic model of Listeria monocytogenes serotype 4b str. F2365: 31 reactions and 70 genes.
The model file names no subsystems; reactions are grouped by the subsystem or pathway that their identifiers have in BiGG, VMH, KEGG or MetaCyc, so a group may be only a fragment of its pathway.
The model names genes by KEGG entries, such as myl:C3E77_01360. These are probably homologs, not this organism's own genes.

reaction | equation | compartment | EC | gene rule | PMID
ATP:alpha-D-glucose 6-phosphotransferase | ALPHA-D-GLUCOSE + ATP <-> 6-O-phosphonato-alpha-D-glucopyranose + ADP + H+ | cytosol | 2.7.1.1, 2.7.1.2 | myl:C3E77_01360 or lch:Lcho_3330 or gym:GYMC10_4090 or bgl:bglu_1g08040 or masw:AM586_23275 or bce:BC0441 or ptx:ABW99_20025 or miu:ABE85_02535 or aqt:FN924_15425 or roc:HF520_01695 or lmot:LMOSLCC2540_0038 or lmf:LMOf2365_1356 or cbe:Cbei_4565 or rdp:RD2015_3675 | -
RXN-6182 | 6-O-phosphonato-alpha-D-glucopyranose <-> 6-O-phosphonato-beta-D-fructofuranose | cytosol | 5.3.1.9 | erd:G7062_03030 or lmf:LMOf2365_2338 | -
D-fructose 1,6-diphosphatase | H2O + 1,6-di-O-phosphonato-beta-D-fructofuranose <-> Phosphate + 6-O-phosphonato-beta-D-fructofuranose | cytosol | 3.1.3.11 | lmf:LMOf2365_0847 | -
6-phosphofructokinase | ATP + 6-O-phosphonato-beta-D-fructofuranose <-> ADP + H+ + 1,6-di-O-phosphonato-beta-D-fructofuranose | cytosol | 2.7.1.11 | lmo:lmo1571 | -
1,6-Diphosphofructose aldolase | 1,6-di-O-phosphonato-beta-D-fructofuranose <-> Glycerone-phosphate + Glyceraldehyde3-phosphate | cytosol | 4.1.2.13 | lmf:LMOf2365_0379 or lmf:LMOf2365_2167 or lmf:LMOf2365_2168 | -
Triosephosphate Isomerase | Glyceraldehyde3-phosphate <-> Glycerone-phosphate | cytosol | 5.3.1.1 | lmf:LMOf2365_2430 or lmf:LMOf2365_0366 | -
3-phosphoglyceraldehyde dehydrogenase | NAD + Phosphate + Glyceraldehyde3-phosphate <-> NADH + H+ + 1,3-Bisphospho-D-glycerate | cytosol | 1.2.1.12, 1.2.1.59 | xyk:GT347_12830 or lmf:LMOf2365_2432 | -
3-PGK | ATP + 3-Phosphoglycerate <-> 1,3-Bisphospho-D-glycerate + ADP | cytosol | 2.7.2.3 | lmf:LMOf2365_2431 or dsd:GD606_04755 | -
Protein-N(pai)-phosphohistidine:sugar N(pai)-phosphotransferase | Protein N-pros-phosphohistidine + ALPHA-D-GLUCOSE <-> Protein histidine + 6-O-phosphonato-alpha-D-glucopyranose | cytosol | 2.7.1.69 | lmn:LM5578_1099 | -
Protein-N(pai)-phosphohistidine:sugar N(pai)-phosphotransferase | Salicin + Protein N-pros-phosphohistidine <-> Salicin-6P + Protein histidine | cytosol | 2.7.1.69 | lmn:LM5578_1099 | -
Salicin 6-phosphate glucohydrolase | Salicin-6P + H2O <-> Saligenin + beta-D-Glucose 6-phosphate | cytosol | 3.2.1.86 | lmf:LMOf2365_0021 or lmf:LMOf2365_0337 or lmf:LMOf2365_2761 or lmf:LMOf2365_0603 or lmf:LMOf2365_0291 or lmoe:BN418_0341 or sof:NCTC11214_02786 or lmo:lmo0536 or lmf:LMOf2365_0939 or lmog:BN389_05590 or lmf:LMOf2365_0277 or lmf:LMOf2365_2751 | -
Glucokinase | beta-D-Glucose + ATP <-> beta-D-Glucose 6-phosphate + ADP + H+ | cytosol | 2.7.1.1, 2.7.1.2 | myl:C3E77_01360 or lch:Lcho_3330 or gym:GYMC10_4090 or bgl:bglu_1g08040 or masw:AM586_23275 or bce:BC0441 or ptx:ABW99_20025 or miu:ABE85_02535 or aqt:FN924_15425 or roc:HF520_01695 or lmot:LMOSLCC2540_0038 or lmf:LMOf2365_1356 or cbe:Cbei_4565 or rdp:RD2015_3675 | -
Arbutin 6-phosphate glucohydrolase | Arbutin-6P + H2O <-> Quinol + beta-D-Glucose 6-phosphate | cytosol | 3.2.1.86 | lmf:LMOf2365_0021 or lmf:LMOf2365_0337 or lmf:LMOf2365_2761 or lmf:LMOf2365_0603 or lmf:LMOf2365_0291 or lmoe:BN418_0341 or sof:NCTC11214_02786 or lmo:lmo0536 or lmf:LMOf2365_0939 or lmog:BN389_05590 or lmf:LMOf2365_0277 or lmf:LMOf2365_2751 | -
Glucose-6-Phosphate Isomerase | D-glucose-6-phosphate <-> beta-D-Glucose 6-phosphate | cytosol | 5.1.3.15, 5.3.1.9 | erd:G7062_03030 or lmf:LMOf2365_2338 | -
Glucose-6-Phosphate Isomerase | beta-D-Glucose 6-phosphate <-> D-fructose-6-phosphate | cytosol | 5.3.1.9 | erd:G7062_03030 or lmf:LMOf2365_2338 | -
Protein-N(pai)-phosphohistidine:sugar N(pai)-phosphotransferase | Ursin + Protein N-pros-phosphohistidine <-> Arbutin-6P + Protein histidine | cytosol | 2.7.1.69 | lmn:LM5578_1099 | -
2-Phospho-D-glycerate 2,3-phosphomutase | 3-Phosphoglycerate <-> 2-Phospho-D-glycerate | cytosol | 5.4.2.1, 5.4.2.11, 5.4.2.12 | strs:SSAL8618_05235 or lmf:LMOf2365_2429 or lmf:LMOf2365_2238 | -
14-3-2-protein | 2-Phospho-D-glycerate <-> H2O + Phosphoenolpyruvate | cytosol | 4.2.1.11 | lmoq:LM6179_1817 | -
Gtp:Oxaloacetate Carboxy-Lyase (Adding Gtp;Phosphoenolpyruvate-Forming) | Oxaloacetate + GTP <-> CO2 + GDP + Phosphoenolpyruvate | cytosol | 4.1.1.32 | tbm:BK010_04020 or tbz:BK011_03200 | -
ATP:pyruvate 2-O-phosphotransferase | ADP + Phosphoenolpyruvate + H+ <-> ATP + Pyruvate | cytosol | 2.7.1.40 | lmf:LMOf2365_1592 | -
(S)-Lactate:NAD+ oxidoreductase | L-Lactate + NAD <-> NADH + Pyruvate + H+ | cytosol | 1.1.1.27 | lmf:LMOf2365_1691 or lmo:lmo0210 or tvu:AB849_006125 or lmf:LMOf2365_1553 | -
pyruvate dehydrogenase E1 component alpha subunit | Pyruvate + TPP + H+ -> CO2 + 2-Hydroxyethyl-ThPP | cytosol | 1.2.4.1, 2.2.1.6, 4.1.1.1 | lmo:lmo1985 or lmoq:LM6179_1372 or lmf:LMOf2365_1073 or lmf:LMOf2365_2007 or lmf:LMOf2365_2030 | -
2-(alpha-Hydroxyethyl)thiamine diphosphate:lipoamide | Lipoamide + 2-Hydroxyethyl-ThPP <-> TPP + S-Acetyldihydrolipoamide | cytosol | 1.2.4.1 | lmoq:LM6179_1372 or lmf:LMOf2365_1073 | -
DIHYDLIPACETRANS-RXN | Dihydrolipoamide + Acetyl-CoA <-> S-Acetyldihydrolipoamide + CoA | cytosol | 2.3.1.12 | ppan:ESD82_08245 or lmf:LMOf2365_1075 | -
pyruvate synthase | CoA + Pyruvate + 2 Oxidizedferredoxin <-> CO2 + Acetyl-CoA + H+ + 2 Reducedferredoxin | cytosol | 1.2.7.-, 1.2.7.1 | lmf:LMOf2365_0846 | -
Acetyl-Coa Synthetase | ATP + CoA + Acetate -> PPi + AMP + Acetyl-CoA + H+ | cytosol | 6.2.1.1 | lmf:LMOf2365_2700 or llm:llmg_0627 | -
ALCOHOL-DEHYDROG-RXN | Ethanol + NAD <-> NADH + H+ + Acetaldehyde | cytosol | 1.1.1.1, 1.1.1.71 | lmf:LMOf2365_1656 or reh:H16_B1699 or btw:BF38_4662 | -
Itp:Oxaloacetate Carboxy-Lyase (Adding Itp; Phosphoenolpyruvate-Forming) | ITP + Oxaloacetate -> IDP + CO2 + Phosphoenolpyruvate | cytosol | 4.1.1.32 | tbm:BK010_04020 or tbz:BK011_03200 | -
Phosphoglucomutase | Glucose-1-phosphate <-> D-glucose-6-phosphate | cytosol | 5.4.2.2, 5.4.2.5 | salx:SALLE_v1c03860 or lmf:LMOf2365_2448 | -
Aldose 1-epimerase | D-Glucose <-> beta-D-Glucose | cytosol | 5.1.3.3 | synp:Syn7502_02178 or lmc:Lm4b_02445 | -
Enzyme N6-(Dihydrolipoyl)Lysine:Nad+ Oxidoreductase; Dihydrolipoyl Dehydrogenase | Dihydrolipoamide-E + NAD <-> Enzyme N6-(lipoyl)lysine + NADH + H+ | cytosol | 1.8.1.4 | lmf:LMOf2365_1388 or lmoe:BN418_1273 | -

Subsystem: Glycolysis / Gluconeogenesis